adeninyl adenosylcobamide biosynthesis from adenosylcobinamide-GDP in an organism or community that the file does not name
Subsystem of bin_001 (David-Lee86/min-com-choc), a genome-scale metabolic model of an organism or community that the file does not name. It holds 3 reactions and 5 genes.

1. RXN-19295
   β-nicotinate D-ribonucleotide + adenine → nicotinate + adenine ribotide phosphate + H+  (cytosol)
   Genes: (bin_001_contig10_36877_37311_+) or (bin_001_contig10_37368_37892_+)

2. RXN-19308
   adenosylcobinamide-GDP + adenine ribotide phosphate → Coα-[α-(adenin-9-yl)]-Coβ-adenosylcobamide 5'-phosphate + GMP + H+  (cytosol)
   Genes: bin_001_contig10_37882_38649_+

3. RXN-19310
   Coα-[α-(adenin-9-yl)]-Coβ-adenosylcobamide 5'-phosphate + H2O → Coα-[α-(adenin-7-yl)]-Coβ-adenosylcobamide + phosphate  (cytosol)
   Genes: (bin_001_contig3_206439_207086_-) or (bin_001_contig10_38794_39297_-)